Tropane, piperidine and pyridine alkaloid biosynthesis in Cronobacter sakazakii (strain ATCC BAA-894)
Subsystem of Path2Models BMID000000141300, a genome-scale metabolic model of Cronobacter sakazakii (strain ATCC BAA-894). It holds 3 reactions and 6 genes.
The model assigns no subsystems; reactions are grouped by the KEGG pathway of their KEGG reaction, so a group may be only a fragment of its pathway. Arrows are two-way because the pipeline did not curate directions.

reaction | equation | compartment | EC | gene rule | PMID
MNXR3346_i: L-lysine carboxy-lyase (cadaverine-forming) | H(+) + L-lysinium(1+) <=> CO(2) + cadaverine | intracellular | 4.1.1.18 | ESA_03153 | -
MNXR32168_i: L-Phenylalanine:2-oxoglutarate aminotransferase | 2-oxoglutarate + L-phenylalanine <=> keto-phenylpyruvate + L-glutamate | intracellular | 2.6.1.1, 2.6.1.24, 2.6.1.42, 2.6.1.5, 2.6.1.57, 2.6.1.58, 2.6.1.60, 2.6.1.7, 2.6.1.9 | ESA_00101 or ESA_01196 or ESA_02414 or MetaCyc_GJ80_97_MONOMER or MetaCyc_GJ80_2405_MONOMER | -
MNXR8072_i: L-phenylalanine:pyruvate aminotransferase | pyruvate + L-phenylalanine <=> keto-phenylpyruvate + L-alanine zwitterion | intracellular | 2.6.1.58 | ESA_00101 or ESA_01196 or ESA_02414 | -